Entner-Doudoroff pathway III (semi-phosphorylative) in Stanieria cyanosphaera
Subsystem of Stanieria-Cyanosphaera (paromita98/RECONSTRUCTION-OF-GENOME-SCALE-METABOLIC-MODEL), a genome-scale metabolic model of Stanieria cyanosphaera. It holds 22 reactions and 6 genes.

reaction | equation | compartment | EC | gene rule | PMID
2-phospho-D-glycerate hydro-lyase (phosphoenolpyruvate-forming) | 2-Phospho-D-glycerate ⇌ H2O + Phosphoenolpyruvate | cytosol | 4.2.1.11 | NC_019748_1_716775_718037 | -
ATP:pyruvate 2-O-phosphotransferase | H+ + ADP + Phosphoenolpyruvate → Pyruvate + ATP | cytosol | 2.7.1.40 | NC_019748_1_1276876_1275155 or NC_019748_1_433252_431846 | -
2-dehydro-3-deoxy-D-galactonate-6-phosphate D-glyceraldehyde-3-phosphate-lyase (pyruvate-forming) | 2-Dehydro-3-deoxy-D-galactonate 6-phosphate ⇌ Pyruvate + Glyceraldehyde3-phosphate | cytosol | 4.1.2.55, 4.1.2.14 | - | -
2-dehydro-3-deoxy-D-gluconate-6-phosphate D-glyceraldehyde-3-phosphate-lyase | 2-Keto-3-deoxy-6-phosphogluconate ⇌ Pyruvate + Glyceraldehyde3-phosphate | cytosol | 4.1.2.55, 4.1.2.14 | - | -
D-4-Hydroxy-2-oxoglutarate glyoxylate-lyase | (2R)-2-hydroxy-4-oxopentanedioate ⇌ Pyruvate + Glyoxalate | cytosol | 4.1.2.55, 4.1.2.14 | - | -
GTP:pyruvate 2-O-phosphotransferase | H+ + Phosphoenolpyruvate + GDP → Pyruvate + GTP | cytosol | 2.7.1.40 | NC_019748_1_1276876_1275155 or NC_019748_1_433252_431846 | -
CTP:pyruvate 2-O-phosphotransferase | H+ + Phosphoenolpyruvate + CDP → Pyruvate + CTP | cytosol | 2.7.1.40 | NC_019748_1_1276876_1275155 or NC_019748_1_433252_431846 | -
UTP:pyruvate 2-O-phosphotransferase | H+ + UDP + Phosphoenolpyruvate → Pyruvate + UTP | cytosol | 2.7.1.40 | NC_019748_1_1276876_1275155 or NC_019748_1_433252_431846 | -
ITP:pyruvate 2-O-phosphotransferase | H+ + Phosphoenolpyruvate + IDP → Pyruvate + ITP | cytosol | 2.7.1.40 | NC_019748_1_1276876_1275155 or NC_019748_1_433252_431846 | -
dATP:pyruvate 2-O-phosphotransferase | H+ + Phosphoenolpyruvate + dADP → Pyruvate + dATP | cytosol | 2.7.1.40 | NC_019748_1_1276876_1275155 or NC_019748_1_433252_431846 | -
dGTP:pyruvate 2-O-phosphotransferase | H+ + Phosphoenolpyruvate + dGDP → Pyruvate + dGTP | cytosol | 2.7.1.40 | NC_019748_1_1276876_1275155 or NC_019748_1_433252_431846 | -
NTP:pyruvate O2-phosphotransferase | H+ + Phosphoenolpyruvate + NDP → Pyruvate + NTP | cytosol | 2.7.1.40 | NC_019748_1_1276876_1275155 or NC_019748_1_433252_431846 | -
2-Phospho-D-glycerate 2,3-phosphomutase | 2-Phospho-D-glycerate ⇌ 3-Phosphoglycerate | cytosol | 5.4.2.12 | NC_019748_1_3184955_3186481 | -
D-Glucono-1,5-lactone lactonohydrolase | H2O + Gluconolactone → H+ + GLCN | cytosol | 3.1.1.17, 3.1.1.18 | NC_019748_1_1670063_1670905 | -
D-gluconate hydro-lyase (2-dehydro-3-deoxy-D-gluconate-forming) | GLCN → H2O + 2-keto-3-deoxygluconate | cytosol | 4.2.1.140, 4.2.1.39 | NC_019748_1_2882904_2881231 | -
ATP:2-dehydro-3-deoxy-D-gluconate 6-phosphotransferase | ATP + 2-keto-3-deoxygluconate → H+ + ADP + 2-Keto-3-deoxy-6-phosphogluconate | cytosol | 2.7.1.178, 2.7.1.45 | - | -
ATP:2-dehydro-3-deoxy-D-gluconate 6-phosphotransferase | ATP + 2-keto-3-deoxygluconate → H+ + ADP + 2-Dehydro-3-deoxy-D-galactonate 6-phosphate | cytosol | 2.7.1.178, 2.7.1.45 | - | -
L-Arabinono-1,5-lactone lactonohydrolase | H2O + L-Arabinono-1,5-lactone → H+ + L-Arabinonate | cytosol | 3.1.1.17, 3.1.1.18 | NC_019748_1_1670063_1670905 | -
L-Gulono-1,4-lactone lactonohydrolase | H2O + L-Gulonolactone ⇌ H+ + Gulonate | cytosol | 3.1.1.17, 3.1.1.18 | NC_019748_1_1670063_1670905 | -
epsilon-Caprolactone lactonohydrolase | H2O + 2-Oxepanone → H+ + 6-Hydroxyhexanoate | cytosol | 3.1.1.17, 3.1.1.18 | NC_019748_1_1670063_1670905 | -
3-Phospho-D-erythronate hydro-lyase | 3-Phospho-D-erythronate ⇌ H2O + Phosphoenol-4-deoxy-3-tetrulosonate | cytosol | 4.2.1.11 | NC_019748_1_716775_718037 | -
L-Dehydroascorbate lactonohydrolase | H2O + Dehydroascorbate → 2,3-Dioxo-L-gulonate | cytosol | 3.1.1.17, 3.1.1.18 | NC_019748_1_1670063_1670905 | -